Purine synthesis in Bacillus atrophaeus 1942
Subsystem of AGORA2 Bacillus atrophaeus 1942, a genome-scale metabolic model of Bacillus atrophaeus 1942, version 2.01. It holds 12 reactions and 16 genes.

1. adenylsuccinate lyase (ADSL1r), EC 4.3.2.2
   N6-(1,2-Dicarboxyethyl)-AMP ⇌ AMP + Fumarate  (cytosol)
   Genes: (WP_003328473.1 or BATR1942_RS00735) or (WP_003328473.1 or BATR1942_RS00735)

2. adenylosuccinate lyase (ADSL2r), EC 4.3.2.2
   (S)-2-[5-Amino-1-(5-phospho-D-ribosyl)imidazole-4-carboxamido]succinate ⇌ 5-Amino-1-(5-Phospho-D-ribosyl)imidazole-4-carboxamide + Fumarate  (cytosol)
   Genes: (WP_003328473.1 or BATR1942_RS00735) or (BATR1942_RS00735 or WP_003328473.1)

3. Phosphoribosylaminoimidazolecarboxamide Formyltransferase (AICART), EC 2.1.2.3
   10-Formyltetrahydrofolate + 5-Amino-1-(5-Phospho-D-ribosyl)imidazole-4-carboxamide ⇌ 5-Formamido-1-(5-phospho-D-ribosyl)imidazole-4-carboxamide + 5,6,7,8-Tetrahydrofolate  (cytosol)
   Genes: 720555.4.160_12.peg

4. IMP Cyclohydrolase (IMPC), EC 2.1.2.3, 3.5.4.10
   Water + IMP ⇌ 5-Formamido-1-(5-phospho-D-ribosyl)imidazole-4-carboxamide  (cytosol)
   Genes: 720555.4.160_12.peg

5. Glutamine Phosphoribosyldiphosphate Amidotransferase (GLUPRT), EC 2.4.2.14
   L-glutamine + Water + 5-Phospho-alpha-D-ribose 1-diphosphate → L-glutamate + Diphosphate + 5-Phospho-beta-D-ribosylamine  (cytosol)
   Genes: 720555.4.157.peg

6. phosphoribosylglycinamide synthetase (PRAGS), EC 6.3.4.13
   ATP + Glycine + 5-Phospho-beta-D-ribosylamine → ADP + N1-(5-Phospho-D-ribosyl)glycinamide + proton + hydrogenphosphate  (cytosol)
   Genes: 720555.4.161.peg

7. phosphoribosylglycinamide formyltransferase, irreversible (GARFTi), EC 2.1.2.2
   10-Formyltetrahydrofolate + N1-(5-Phospho-D-ribosyl)glycinamide → N2-Formyl-N1-(5-phospho-D-ribosyl)glycinamide + proton + 5,6,7,8-Tetrahydrofolate  (cytosol)
   Genes: 720555.4.159_3.peg or 720555.4.4046_4.peg

8. Phosphoribosylformylglycinamidine Synthase (PRFGS), EC 6.3.5.3
   ATP + N2-Formyl-N1-(5-phospho-D-ribosyl)glycinamide + L-glutamine + Water → ADP + 2-(Formamido)-N1-(5-phospho-D-ribosyl)acetamidine + L-glutamate + proton + hydrogenphosphate  (cytosol)
   Genes: 720555.4.154_7.peg or 720555.4.155_6.peg or 720555.4.156_5.peg

9. phosphoribosylaminoimidazole synthase (PRAIS), EC 6.3.3.1
   ATP + 2-(Formamido)-N1-(5-phospho-D-ribosyl)acetamidine → ADP + 5-amino-1-(5-phospho-D-ribosyl)imidazole + 2 proton + hydrogenphosphate  (cytosol)
   Genes: 720555.4.158_8.peg

10. Phosphoribosylaminoimidazole carboxylase (AIRC4), EC 4.1.1.21
   5-amino-1-(5-phospho-D-ribosyl)imidazole + ATP + Bicarbonate → 5-amino-1-(5-phospho-D-ribosyl)imidazole-4-carboxylate + ADP + proton + hydrogenphosphate  (cytosol)
   Genes: 720555.4.150_22.peg or 720555.4.151_9.peg

11. phosphoribosylaminoimidazolesuccinocarboxamide synthase (PRASCSi), EC 6.3.2.6
   5-amino-1-(5-phospho-D-ribosyl)imidazole-4-carboxylate + L-aspartate + ATP → (S)-2-[5-Amino-1-(5-phospho-D-ribosyl)imidazole-4-carboxamido]succinate + ADP + proton + hydrogenphosphate  (cytosol)
   Genes: 720555.4.153_10.peg

12. GAR transformylase-T (GART), EC 2.1.2.-
   ATP + Formate + N1-(5-Phospho-D-ribosyl)glycinamide → ADP + N2-Formyl-N1-(5-phospho-D-ribosyl)glycinamide + proton + hydrogenphosphate  (cytosol)
   Genes: BATR1942_RS19070 or WP_013390733.1

Genes: WP_003328473.1, BATR1942_RS00735, 720555.4.160_12.peg, 720555.4.150_22.peg, 720555.4.151_9.peg, 720555.4.159_3.peg, 720555.4.4046_4.peg, BATR1942_RS19070, WP_013390733.1, 720555.4.157.peg, 720555.4.161.peg, 720555.4.158_8.peg, 720555.4.153_10.peg, 720555.4.154_7.peg, 720555.4.155_6.peg, 720555.4.156_5.peg